Pathway: Lipopolysaccharide biosynthesis - Aggregatibacter actinomycetemcomitans HK1651
KEGG pathway aah00540
Organism: Aggregatibacter actinomycetemcomitans HK1651 (Prokaryotes > Bacteria > other Gammaproteobacteria > Aggregatibacter)
Derived from the reference map by orthology, which does not show that the pathway is active here.
Class: Metabolism > Glycan biosynthesis and metabolism

Lipopolysaccharide (LPS) is the major component of the outer membrane of Gram-negative bacteria consisting of three domains: a hydrophobic anchor called lipid A, a non-repeating core oligosaccharide (OS) and a repetitive glycan polymer called O-antigen or O-polysaccharide (O-PS). The enzymes for the biosynthesis of lipid A are well conserved among Gram-negative bacterial species. The core OS connecting lipid A with O-antigen is divided into inner and outer parts. Five core types, K-12 and R1-R4, are identified in Escherichia coli, with the common inner part composed of Kdo (ketodeoxyoctulosonic acid) and Hep (heptose) residues and the outer part made of various sugar residues. O-antigen is the most variable part used for serotyping of pathogenic Escherichia coli, where about 170 types are known. All three domains are involved in toxicity, pathogenicity, antimicrobial resistance and other activities.

KDO2-lipid A biosynthesis, Raetz pathway, LpxL-LpxM type (module M00060, complete in this genome)
(1) UDP-N-acetyl-alpha-D-glucosamine => UDP-3-O-(3-hydroxytetradecanoyl)-N-acetylglucosamine. (3R)-3-Hydroxytetradecanoyl-[acyl-carrier protein] + UDP-N-acetyl-alpha-D-glucosamine <=> Acyl-carrier protein + UDP-3-O-(3-hydroxytetradecanoyl)-N-acetylglucosamine (R04567, EC 2.3.1.129). Catalysed by UDP-N-acetylglucosamine acyltransferase: CF65_00612.
(2) UDP-3-O-(3-hydroxytetradecanoyl)-N-acetylglucosamine => UDP-3-O-(3-hydroxytetradecanoyl)-D-glucosamine. UDP-3-O-(3-hydroxytetradecanoyl)-N-acetylglucosamine + H2O <=> UDP-3-O-(3-hydroxytetradecanoyl)-D-glucosamine + Acetate (R04587, EC 3.5.1.108). Catalysed by UDP-3-O-[3-hydroxymyristoyl] N-acetylglucosamine deacetylase: CF65_00826.
(3) UDP-3-O-(3-hydroxytetradecanoyl)-D-glucosamine => UDP-2,3-bis(3-hydroxytetradecanoyl)glucosamine. UDP-3-O-(3-hydroxytetradecanoyl)-D-glucosamine + (3R)-3-Hydroxytetradecanoyl-[acyl-carrier protein] <=> UDP-2,3-bis(3-hydroxytetradecanoyl)glucosamine + Acyl-carrier protein (R04550, EC 2.3.1.191). Catalysed by UDP-3-O-[3-hydroxymyristoyl] glucosamine N-acyltransferase: CF65_00610.
(4) UDP-2,3-bis(3-hydroxytetradecanoyl)glucosamine => Lipid X. UDP-2,3-bis(3-hydroxytetradecanoyl)glucosamine + H2O <=> UMP + Lipid X (R04549, EC 3.6.1.54). Catalysed by UDP-2,3-diacylglucosamine hydrolase: CF65_02976.
(5) UDP-2,3-bis(3-hydroxytetradecanoyl)glucosamine + Lipid X => Lipid A disaccharide. UDP-2,3-bis(3-hydroxytetradecanoyl)glucosamine + Lipid X <=> UDP + Lipid A disaccharide (R04606, EC 2.4.1.182). Catalysed by lipid-A-disaccharide synthase: CF65_00613.
(6) Lipid A disaccharide => 2,3,2'3'-Tetrakis(3-hydroxytetradecanoyl)-D-glucosaminyl-1,6-beta-D-glucosamine 1,4'-bisphosphate. ATP + Lipid A disaccharide <=> ADP + 2,3,2'3'-Tetrakis(3-hydroxytetradecanoyl)-D-glucosaminyl-1,6-beta-D-glucosamine 1,4'-bisphosphate (R04657, EC 2.7.1.130). Catalysed by tetraacyldisaccharide 4'-kinase: CF65_01959.
(7) 2,3,2'3'-Tetrakis(3-hydroxytetradecanoyl)-D-glucosaminyl-1,6-beta-D-glucosamine 1,4'-bisphosphate => 3-Deoxy-D-manno-octulosonyl-lipid IV(A). 2,3,2'3'-Tetrakis(3-hydroxytetradecanoyl)-D-glucosaminyl-1,6-beta-D-glucosamine 1,4'-bisphosphate + CMP-3-deoxy-D-manno-octulosonate <=> 3-Deoxy-D-manno-octulosonyl-lipid IV(A) + CMP (R04658, EC 2.4.99.12). Catalysed by 3-deoxy-D-manno-octulosonic-acid transferase: CF65_01401.
(8) 3-Deoxy-D-manno-octulosonyl-lipid IV(A) => KDO2-lipid IVA. 3-Deoxy-D-manno-octulosonyl-lipid IV(A) + CMP-3-deoxy-D-manno-octulosonate <=> KDO2-lipid IVA + CMP (R05074, EC 2.4.99.13). Catalysed by 3-deoxy-D-manno-octulosonic-acid transferase: CF65_01401.
(9) KDO2-lipid IVA => Lauroyl-KDO2-lipid IV(A). Dodecanoyl-[acyl-carrier protein] + KDO2-lipid IVA <=> Lauroyl-KDO2-lipid IV(A) + Acyl-carrier protein (R05146, EC 2.3.1.241). Catalysed by Kdo2-lipid IVA lauroyltransferase/acyltransferase: CF65_02586.
(10) Lauroyl-KDO2-lipid IV(A) => KDO2-lipid A. Reaction R05075. No gene is listed for this step.

Further reactions
* 3-Deoxy-D-manno-octulosonyl-lipid IV(A) => 4-O-Phospho-alpha-Kdo-(2->6)-lipid IVA. 3-Deoxy-D-manno-octulosonyl-lipid IV(A) + ATP <=> 4-O-Phospho-alpha-Kdo-(2->6)-lipid IVA + ADP (R09767, EC 2.7.1.166). Catalysed by 3-deoxy-D-manno-octulosonic acid kinase: CF65_01398.
* Octadecanoyl-[acyl-carrier protein] + H. pylori KDO2-lipid IVA <=> Stearoyl-KDO2-lipid IVA + Acyl-carrier protein (R12193, EC 2.3.1.-). Catalysed by Kdo2-lipid IVA lauroyltransferase/acyltransferase: CF65_02586.
* 3-Deoxy-D-manno-octulosonyl-lipid IV(A) + CMP-3-deoxy-D-manno-octulosonate <=> Di[3-deoxy-D-manno-octulosonyl]-lipid IV(A) + CMP (R06285, EC 2.4.99.13). Catalysed by 3-deoxy-D-manno-octulosonic-acid transferase: CF65_01401.

Other genes on the map
* CF65_02504: lipid
* CF65_00543: ADP-heptose-LPS heptosyltransferase II,putative' [K02843; EC 2.4.99.24]

Modules complete in this genome
* KDO2-lipid A biosynthesis, Raetz pathway, LpxL-LpxM type (M00060)
